Cardiolipin Biosynthesis CL(i-13:0/a-15:0/a-17:0/i-19:0) (SMP0055653, PW056570)

Organism: Homo sapiens
Category: Disease

Description
Cardiolipin (CL) is an important component of the inner mitochondrial membrane where it constitutes about 20% of the total lipid composition. It is essential for the optimal function of numerous enzymes that are involved in mitochondrial energy metabolism. (Wikipedia) Cardiolipin biosynthesis occurs mainly in the mitochondria, but there also exists an alternative synthesis route for CDP-diacylglycerol that takes place in the endoplasmic reticulum. This second route may supplement this pathway. All membrane-localized enzymes are coloured dark green in the image. First, dihydroxyacetone phosphate (or glycerone phosphate) from glycolysis is used by the cytosolic enzyme glycerol-3-phosphate dehydrogenase [NAD(+)] to synthesize sn-glycerol 3-phosphate. Second, the mitochondrial outer membrane enzyme glycerol-3-phosphate acyltransferase esterifies an acyl-group to the sn-1 position of sn-glycerol 3-phosphate to form 1-acyl-sn-glycerol 3-phosphate (lysophosphatidic acid or LPA). Third, the enzyme 1-acyl-sn-glycerol-3-phosphate acyltransferase converts LPA into phosphatidic acid (PA or 1,2-diacyl-sn-glycerol 3-phosphate) by esterifying an acyl-group to the sn-2 position of the glycerol backbone. PA is then transferred to the inner mitochondrial membrane to continue cardiolipin synthesis. Fourth, magnesium-dependent phosphatidate cytidylyltransferase catalyzes the conversion of PA into CDP-diacylglycerol. Fifth, CDP-diacylglycerol--glycerol-3-phosphate 3-phosphatidyltransferase synthesizes phosphatidylglycerophosphate (PGP). Sixth, phosphatidylglycerophosphatase and protein-tyrosine phosphatase dephosphorylates PGP to form phosphatidylglycerol (PG). Last, cardiolipin synthase catalyzes the synthesis of cardiolipin by transferring a phosphatidyl group from a second CDP-diacylglycerol to PG. It requires a divalent metal cation cofactor. Newly synthesized cardiolipins undergo remodeling, a process carried out by the enzyme tafazzin. A mutated tafazzin gene disrupts this post-synthetic remodeling and causes Barth syndrome (BTHS), an X-linked human disease (PMID: 16973164). BTHS patients seem to lack acyl specificity and consequently, many potential cardiolipin species can exist (PMID: 16226238).

Proteins
Phosphatidate cytidylyltransferase 2 (CDS2, O95674); Cardiolipin synthase (CRLS1, Q9UJA2); CDP-diacylglycerol--glycerol-3-phosphate 3-phosphatidyltransferase, mitochondrial (PGS1, Q32NB8); Glycerol-3-phosphate acyltransferase 1, mitochondrial (GPAM, Q9HCL2); Glycerol-3-phosphate dehydrogenase [NAD(+)], cytoplasmic (GPD1, P21695); Phosphatidylglycerophosphatase and protein-tyrosine phosphatase 1 (PTPMT1, Q8WUK0); 1-acyl-sn-glycerol-3-phosphate acyltransferase epsilon (AGPAT5, Q9NUQ2)

Metabolites
Anteisopentadecanoyl-CoA; CDP-DG(a-17:0/i-19:0); CDP-DG(i-13:0/a-15:0); CL(i-13:0/a-15:0/a-17:0/i-19:0); Coenzyme A; Cytidine monophosphate; Cytidine triphosphate; Dihydroxyacetone phosphate; Glycerol 3-phosphate; Hydrogen Ion; Isotridecanoyl-CoA; LPA(i-13:0/0:0); NAD; NADH; PA(i-13:0/a-15:0); PG(i-13:0/a-15:0); PGP(i-13:0/a-15:0); Phosphate; Pyrophosphate; Water

Reactions and transport
1. NADH + Dihydroxyacetone phosphate + Hydrogen Ion => NAD + Glycerol 3-phosphate; catalyst: Glycerol-3-phosphate dehydrogenase [NAD(+)], cytoplasmic (GPD1)
2. Isotridecanoyl-CoA + Glycerol 3-phosphate => Coenzyme A + LPA(i-13:0/0:0); catalyst: Glycerol-3-phosphate acyltransferase 1, mitochondrial (GPAM)
3. LPA(i-13:0/0:0) + Anteisopentadecanoyl-CoA => Coenzyme A + PA(i-13:0/a-15:0); catalyst: 1-acyl-sn-glycerol-3-phosphate acyltransferase epsilon (AGPAT5)
4. Cytidine triphosphate + PA(i-13:0/a-15:0) => CDP-DG(i-13:0/a-15:0) + Pyrophosphate; catalyst: Phosphatidate cytidylyltransferase 2 (CDS2); EC 2.7.7.41
5. CDP-DG(i-13:0/a-15:0) + Glycerol 3-phosphate => PGP(i-13:0/a-15:0) + Cytidine monophosphate; catalyst: CDP-diacylglycerol--glycerol-3-phosphate 3-phosphatidyltransferase, mitochondrial (PGS1); EC 2.7.8.5
6. PGP(i-13:0/a-15:0) + Water => PG(i-13:0/a-15:0) + Phosphate; catalyst: Phosphatidylglycerophosphatase and protein-tyrosine phosphatase 1 (PTPMT1)
7. CDP-DG(a-17:0/i-19:0) + PG(i-13:0/a-15:0) => Cytidine monophosphate + CL(i-13:0/a-15:0/a-17:0/i-19:0); catalyst: Cardiolipin synthase (CRLS1)

Linked pathways
Glycolysis via Dihydroxyacetone phosphate

References
PMID 16678169, PMID 21173190, PMID 22409430, PMID 18238778, PMID 16460752, PMID 24549054, PMID 7772607, PMID 14702039, PMID 17974005